One subsystem of Pantoea.dispersa_13_model (LanCong07/maize), a genome-scale metabolic model of Pantoea dispersa: 3 reactions and 1 gene.
The model file names no subsystems; reactions are grouped by the subsystem or pathway that their identifiers have in BiGG, VMH, KEGG or MetaCyc, so a group may be only a fragment of its pathway.

1. Quinate dehydrogenase, EC 1.1.1.24, 1.1.1.282
   NAD+ + Quinate → 3-Dehydroquinate + H+ + NADH  (cytosol)
   Rhea 22364, 22365; KEGG R01872; MetaNetX MNXR103398

2. 3-dehydroquinate dehydratase, irreversible, EC 4.2.1.10
   3-Dehydroquinate → 3-Dehydroshikimate + H2O  (cytosol)
   Genes: bin1_SPAdes_re_assembly_contigs_fa_24
   Rhea 21096, 21097; KEGG R03084; MetaNetX MNXR97449

3. Tryptophanase (L-tryptophan), EC 4.1.99.1
   H2O + L-Tryptophan ⇌ Indole + Ammonium + Pyruvate  (cytosol)
   Rhea 19553, 19554; KEGG R00673; MetaNetX MNXR104941

Subsystem: Tyrosine, Tryptophan, and Phenylalanine Metabolism